Novobiocin biosynthesis in Bartonella vinsonii subsp. berkhoffii (strain Winnie)
Subsystem of Path2Models BMID000000142271, a genome-scale metabolic model of Bartonella vinsonii subsp. berkhoffii (strain Winnie). It holds 2 reactions and 2 genes.
The model assigns no subsystems; reactions are grouped by the KEGG pathway of their KEGG reaction, so a group may be only a fragment of its pathway. Arrows are two-way because the pipeline did not curate directions.

- prephenate + NAD(+) <-> NADH(2-) + CO(2) + 3-(4-hydroxyphenyl)pyruvate in the intracellular. Prephenate:NAD+ oxidoreductase(decarboxylating) (EC 1.3.1.12, 1.3.1.43, 1.3.1.52), encoded by BVwin_14710.
- 2-oxoglutarate + L-tyrosine zwitterion <-> 3-(4-hydroxyphenyl)pyruvate + L-glutamate in the intracellular. L-tyrosine:2-oxoglutarate aminotransferase (EC 2.6.1.1, 2.6.1.5, 2.6.1.57, 2.6.1.9), encoded by BVwin_09960.

Genes: BVwin_14710, BVwin_09960